Organism: Rattus norvegicus
Category: Metabolic

## Summary
A triglyceride (TG, triacylglycerol, TAG, or triacylglyceride) is an ester derived from glycerol and three fatty acids. Triglycerides are the main constituents of body fat in humans and other animals, as well as vegetable fat. They are also present in the blood to enable the bidirectional transference of adipose fat and blood glucose from the liver, and are a major component of human skin oils (Wikipedia). De novo biosynthesis of triglycerides is also known as the phosphatidic acid pathway, and it is mainly associated with the liver and adipose tissue. All membrane-localized enzymes are coloured dark green in the image. First, dihydroxyacetone phosphate (or glycerone phosphate) from glycolysis is used by the cytosolic enzyme glycerol-3-phosphate dehydrogenase [NAD(+)] to synthesize sn-glycerol 3-phosphate. Second, the mitochondrial outer membrane enzyme glycerol-3-phosphate acyltransferase esterifies an acyl-group to the sn-1 position of sn-glycerol 3-phosphate to form 1-acyl-sn-glycerol 3-phosphate (lysophosphatidic acid or LPA). The next three steps are localized to the endoplasmic reticulum membrane. The enzyme 1-acyl-sn-glycerol-3-phosphate acyltransferase converts LPA into phosphatidic acid (1,2-diacyl-sn-glycerol 3-phosphate) by esterifying an acyl-group to the sn-2 position of the glycerol backbone. Next, magnesium-dependent phosphatidate phosphatase catalyzes the conversion of phosphatidic acid into diacylglycerol. Last, the enzyme diacylglycerol O-acyltransferase synthesizes triacylglycerol from diacylglycerol and a fatty acyl-CoA.

## Steps
1. NADH + Dihydroxyacetone phosphate + Hydrogen Ion => NAD + Glycerol 3-phosphate; catalyst: Glycerol-3-phosphate dehydrogenase [NAD(+)], cytoplasmic (Gpd1l)
2. Anteisopentacosanoyl-CoA + Glycerol 3-phosphate => Coenzyme A + LPA(a-25:0/0:0); catalyst: Glycerol-3-phosphate acyltransferase 2, mitochondrial (Gpat2)
3. Transport: LPA(a-25:0/0:0) [Mitochondrial Outer Membrane] => LPA(a-25:0/0:0) [Endoplasmic Reticulum Membrane]
4. LPA(a-25:0/0:0) + Isotetradecanoyl-CoA => Coenzyme A + PA(a-25:0/i-14:0); catalyst: 1-acylglycerol-3-phosphate O-acyltransferase 1
5. Water + PA(a-25:0/i-14:0) => DG(a-25:0/i-14:0/0:0) + Phosphate; catalyst: Lipin 2
6. Isopentadecanoyl-CoA + DG(a-25:0/i-14:0/0:0) => Coenzyme A + TG(a-25:0/i-14:0/i-15:0); catalyst: Diacylglycerol O-acyltransferase (Dgat1)

## Linked pathways
Glycolysis via Dihydroxyacetone phosphate

## Proteins
Glycerol-3-phosphate dehydrogenase [NAD(+)] (Gpd1l, D3ZAP9); Glycerol-3-phosphate acyltransferase 2, mitochondrial (Gpat2, D3ZI76); 1-acylglycerol-3-phosphate O-acyltransferase 1; Lipin 2; Diacylglycerol O-acyltransferase 1 (Dgat1, Q9ERM3)

## Metabolites
Anteisopentacosanoyl-CoA; Coenzyme A; DG(a-25:0/i-14:0/0:0); Dihydroxyacetone phosphate; Glycerol 3-phosphate; Hydrogen Ion; Isopentadecanoyl-CoA; Isotetradecanoyl-CoA; LPA(a-25:0/0:0); NAD; NADH; PA(a-25:0/i-14:0); Phosphate; TG(a-25:0/i-14:0/i-15:0); Water

Pathway: De Novo Triacylglycerol Biosynthesis TG(a-25:0/i-14:0/i-15:0) (SMP0107183, PW108224)